Nucleotide Metabolism in an organism or community that the file does not name
Subsystem of iHN637 (SBRG/bigg_models_data), a genome-scale metabolic model of an organism or community that the file does not name. It holds 27 reactions and 8 genes.

reaction | equation | compartment | EC | gene rule | PMID
ADK1: adenylate kinase | AMP + ATP <=> 2 ADP | cytosol | 2.7.4.3 | CLJU_c40830 | -
ADK2: adenylate kinase (Inorganic triphosphate) | AMP + Inorganic triphosphate <=> ADP + Diphosphate | cytosol | 2.7.4.3 | CLJU_c40830 | -
DURIPP: deoxyuridine phosphorylase | Deoxyuridine + Phosphate <=> 2-Deoxy-D-ribose 1-phosphate + Uracil | cytosol | 2.4.2.1, 2.4.2.2, 2.4.2.3 | CLJU_c20750 | -
UPPRT: uracil phosphoribosyltransferase | 5-Phospho-alpha-D-ribose 1-diphosphate + Uracil => Diphosphate + UMP | cytosol | 2.4.2.9 | CLJU_c02320 or CLJU_c10740 | -
NDPK1: nucleoside-diphosphate kinase (ATP:GDP) | ATP + GDP <=> ADP + GTP | cytosol | 2.7.4.6 | - | -
NDPK2: nucleoside-diphosphate kinase (ATP:UDP) | ATP + UDP <=> ADP + UTP | cytosol | 2.7.4.6 | - | -
CTPS1: CTP synthase (NH3) | ATP + Ammonium + UTP => ADP + CTP + 2 H+ + Phosphate | cytosol | 6.3.4.2 | CLJU_c02200 | -
NDPK3: nucleoside-diphosphate kinase (ATP:CDP) | ATP + CDP <=> ADP + CTP | cytosol | 2.7.4.6 | - | -
CTPS2: CTP synthase (glutamine) | ATP + L-Glutamine + H2O + UTP => ADP + CTP + L-Glutamate + 2 H+ + Phosphate | cytosol | 6.3.4.2 | CLJU_c02200 | -
NTPP8: Nucleoside triphosphate pyrophosphorylase (utp) | H2O + UTP => H+ + Diphosphate + UMP | cytosol | 3.6.1.8, 3.6.1.9 | CLJU_c41680 | -
NDPK4: nucleoside-diphosphate kinase (ATP:dTDP) | ATP + dTDP <=> ADP + dTTP | cytosol | 2.7.4.6 | - | -
NTPP7: Nucleoside triphosphate pyrophosphorylase (dttp) | dTTP + H2O => dTMP + H+ + Diphosphate | cytosol | 3.6.1.19, 3.6.1.9 | CLJU_c41680 | -
NDPK6: nucleoside-diphosphate kinase (ATP:dUDP) | ATP + dUDP <=> ADP + dUTP | cytosol | 2.7.4.6 | - | -
NDPK7: nucleoside-diphosphate kinase (ATP:dCDP) | ATP + dCDP <=> ADP + dCTP | cytosol | 2.7.4.6 | - | -
NTPP3: Nucleoside triphosphate pyrophosphorylase (dctp) | dCTP + H2O => dCMP + H+ + Diphosphate | cytosol | 3.6.1.12, 3.6.1.65, 3.6.1.9 | CLJU_c41680 | -
NTPP10: Nucleoside triphosphate pyrophosphorylase (ditp) | dITP + H2O => dIMP + H+ + Diphosphate | cytosol | 3.6.1.-, 3.6.1.66 | CLJU_c41680 | -
NTPP2: Nucleoside triphosphate pyrophosphorylase (gtp) | GTP + H2O => GMP + H+ + Diphosphate | cytosol | 3.6.1.-, 3.6.1.8, 3.6.1.9 | CLJU_c41680 | -
NTPP6: Nucleoside triphosphate pyrophosphorylase (atp) | ATP + H2O => AMP + H+ + Diphosphate | cytosol | 3.6.1.8, 3.6.1.9 | CLJU_c41680 | -
NTPP9: Nucleoside triphosphate pyrophosphorylase (itp) | H2O + ITP => H+ + IMP + Diphosphate | cytosol | 3.6.1.-, 3.6.1.8, 3.6.1.9 | CLJU_c41680 | -
PUNP1: purine-nucleoside phosphorylase (Adenosine) | Adenosine + Phosphate <=> Adenine + alpha-D-Ribose 1-phosphate | cytosol | 2.4.2.1 | CLJU_c20750 | -
ADPT: adenine phosphoribosyltransferase | Adenine + 5-Phospho-alpha-D-ribose 1-diphosphate => AMP + Diphosphate | cytosol | 2.4.2.7, 2.4.2.8 | CLJU_c33720 | -
DADK: deoxyadenylate kinase | ATP + dAMP <=> ADP + dADP | cytosol | 2.7.4.11, 2.7.4.13, 2.7.4.3 | CLJU_c40830 | -
NDPK8: nucleoside-diphosphate kinase (ATP:dADP) | ATP + dADP <=> ADP + dATP | cytosol | 2.7.4.6 | - | -
NTPP5: Nucleoside triphosphate pyrophosphorylase (datp) | dATP + H2O => dAMP + H+ + Diphosphate | cytosol | 3.6.1.19, 3.6.1.9 | CLJU_c41680 | -
DGK1: deoxyguanylate kinase (dGMP:ATP) | ATP + dGMP <=> ADP + dGDP | cytosol | 2.7.4.12, 2.7.4.13, 2.7.4.8 | CLJU_c12520 | -
NDPK5: nucleoside-diphosphate kinase (ATP:dGDP) | ATP + dGDP <=> ADP + dGTP | cytosol | 2.7.4.6 | - | -
NTPP1: Nucleoside triphosphate pyrophosphorylase (dgtp) | dGTP + H2O => dGMP + H+ + Diphosphate | cytosol | 3.6.1.-, 3.6.1.19, 3.6.1.9 | CLJU_c41680 | -